Fructose and mannose metabolism in The Consensus Genome-Scale Metabolic Model of Yeast
Subsystem of yHMPu5000034710_Kluyveromyces_dobzhanskii (Yeast-Species-GEMs, models), a genome-scale metabolic model of The Consensus Genome-Scale Metabolic Model of Yeast. It holds 18 reactions and 19 genes.

- D-fructose 1-phosphate <-> D-glyceraldehyde + dihydroxyacetone phosphate in the cytoplasm. D-fructose 1-phosphate D-glyceraldehyde-3-phosphate-lyase (EC 4.1.2.13), encoded by FBA1.
- D-fructose 1,6-bisphosphate <-> dihydroxyacetone phosphate + glyceraldehyde 3-phosphate in the cytoplasm. fructose-bisphosphate aldolase (EC 4.1.2.13), encoded by FBA1.
- sedoheptulose 1,7-bisphosphate <-> D-erythrose 4-phosphate + dihydroxyacetone phosphate in the cytoplasm. sedoheptulose 1,7-bisphosphate D-glyceraldehyde-3-phosphate-lyase (EC 4.1.2.13), encoded by FBA1.
- dihydroxyacetone phosphate <-> glyceraldehyde 3-phosphate in the cytoplasm. triose-phosphate isomerase (EC 5.3.1.1), encoded by TPI1.
- D-glucitol + NAD -> D-fructose + H+ + NADH in the cytoplasm. D-sorbitol dehydrogenase (D-fructose producing) (EC 1.1.1.14), encoded by SOR2 or SOR1.
- ATP + D-fructose -> ADP + D-fructose 6-phosphate + H+ in the cytoplasm. hexokinase (D-fructose:ATP) (EC 2.7.1.1), encoded by HXK1 or HXK2.
- ATP + D-fructose 6-phosphate -> ADP + beta-D-fructose 2,6-bisphosphate + H+ in the cytoplasm. 6-phosphofructo-2-kinase (EC 2.7.1.105), encoded by PFK26 or PFK27.
- beta-D-fructose 2,6-bisphosphate + H2O -> D-fructose 6-phosphate + phosphate in the cytoplasm. fructose-2,6-bisphosphate 2-phosphatase (EC 3.1.3.46), encoded by YLR345W or FBP26.
- D-mannose 6-phosphate <-> D-fructose 6-phosphate in the cytoplasm. mannose-6-phosphate isomerase (EC 5.3.1.8), encoded by PMI40.
- ATP + D-fructose 6-phosphate -> ADP + D-fructose 1,6-bisphosphate + H+ in the cytoplasm. phosphofructokinase (EC 2.7.1.11), encoded by PFK2 or (PFK1 and PFK2).
- D-fructose 1,6-bisphosphate + H2O -> D-fructose 6-phosphate + phosphate in the cytoplasm. fructose-bisphosphatase (EC 3.1.3.11), encoded by FBP1.
- ATP + glycerone -> ADP + dihydroxyacetone phosphate + H+ in the cytoplasm. dihydroxyacetone kinase (EC 2.7.1.28, 2.7.1.29), encoded by DAK2 or DAK1.
- ATP + D-glucose -> ADP + D-glucose 6-phosphate + H+ in the cytoplasm. hexokinase (D-glucose:ATP) (EC 2.7.1.1, 2.7.1.2), encoded by GLK1 or HXK1 or HXK2.
- ATP + D-mannose -> ADP + D-mannose 6-phosphate + H+ in the cytoplasm. hexokinase (D-mannose:ATP) (EC 2.7.1.1), encoded by HXK1 or HXK2.
- D-mannose 1-phosphate <-> D-mannose 6-phosphate in the cytoplasm. phosphomannomutase (EC 5.4.2.8), encoded by SEC53.
- L-glucitol + NAD -> H+ + L-sorbose + NADH in the cytoplasm. L-sorbitol dehydrogenase (L-sorbose-producing) (EC 1.1.1.14), encoded by SOR1.
- D-mannose 1-phosphate + GTP + H+ -> diphosphate + GDP-alpha-D-mannose in the cytoplasm. mannose-1-phosphate guanylyltransferase (EC 2.7.7.13), encoded by PSA1.
- ATP + sedoheptulose 7-phosphate -> ADP + H+ + sedoheptulose 1,7-bisphosphate in the cytoplasm. phosphofructokinase (s7p) (EC 2.7.1.11), encoded by PFK2 or (PFK1 and PFK2).